One subsystem of EMBL GEMs Bifidobacterium coryneforme LMG18911, a genome-scale metabolic model of Bifidobacterium coryneforme LMG18911: 71 reactions and 45 genes.
The model file names no subsystems; reactions are grouped by the subsystem or pathway that their identifiers have in BiGG, VMH, KEGG or MetaCyc, so a group may be only a fragment of its pathway.

1. 2 Phosphoglycolate transport inout via proton symport
   H+ [extracellular space] + 2-Phosphoglycolate [extracellular space] <-> 2-Phosphoglycolate [cytosol] + H+ [cytosol]

2. L arabinitol transport via passive diffusion
   L Arabinitol [extracellular space] <-> L Arabinitol [cytosol]

3. N-Acetyl-D-glucosamine transport via PEP:Pyr PTS
   Phosphoenolpyruvate [cytosol] + N-Acetyl-D-glucosamine [extracellular space] -> N-Acetyl-D-glucosamine 6-phosphate [cytosol] + Pyruvate [cytosol]

4. Acetoin transport via ABC system
   ATP [cytosol] + H2O [cytosol] + R Acetoin [extracellular space] -> ADP [cytosol] + H+ [cytosol] + Phosphate [cytosol] + R Acetoin [cytosol]

5. Adenosine transport in via proton symport
   Adenosine [extracellular space] + H+ [extracellular space] -> Adenosine [cytosol] + H+ [cytosol]

6. Agmatine/putrescine antiporter (periplasm)
   Putrescine [cytosol] + Agmatine [periplasm] <-> Agmatine [cytosol] + Putrescine [periplasm]
   Genes: bcor_RS06925

7. L-arabinose transport via proton symport
   L-Arabinose [extracellular space] + H+ [extracellular space] <-> L-Arabinose [cytosol] + H+ [cytosol]
   Genes: bcor_RS06580

8. Calcium efflux  via ABC system, EC 3.6.3, 3.6.3.8
   ATP [cytosol] + Calcium [cytosol] + H2O [cytosol] -> ADP [cytosol] + H+ [cytosol] + Phosphate [cytosol] + Calcium [extracellular space]
   Genes: WP_051875824.1

9. Oligo-cellulose (6) transport via ABC system
   ATP [cytosol] + H2O [cytosol] + Cellulose (n=6 repeating units) [extracellular space] -> ADP [cytosol] + H+ [cytosol] + Phosphate [cytosol] + Cellulose (n=6 repeating units) [cytosol]

10. Chloride transport via proton antiport (2:1) (periplasm)
   H+ [cytosol] + 2 Chloride [extracellular space] <-> 2 Chloride [cytosol] + H+ [extracellular space]

11. COAt
   CoA [extracellular space] <-> CoA [cytosol]

12. Cobalt (Co+2) transport via diffusion (extracellular to cytoplasm)
   Co2+ [cytosol] <-> Co2+ [extracellular space]

13. Diacetyl transport out via proton antiport
   H+ [extracellular space] + Diacetyl [cytosol] -> H+ [cytosol] + Diacetyl [extracellular space]

14. D-alanine transport via proton symport
   D-Alanine [extracellular space] + H+ [extracellular space] <-> D-Alanine [cytosol] + H+ [cytosol]
   Genes: WP_033498451.1

15. Dextrin transport in via proton symport
   H+ [extracellular space] + Dextrin [extracellular space] -> H+ [cytosol] + Dextrin [cytosol]

16. Dipeptide transport via ABC system  cgly
   ATP [cytosol] + H2O [cytosol] + Cys-Gly [extracellular space] -> ADP [cytosol] + Cys-Gly [cytosol] + H+ [cytosol] + Phosphate [cytosol]
   Genes: bcor_RS02460 and bcor_RS02455 and bcor_RS07160 and WP_081870318.1

17. D-serine transport via proton symport
   H+ [extracellular space] + D-Serine [extracellular space] <-> H+ [cytosol] + D-Serine [cytosol]
   Genes: WP_033498451.1

18. Iron (II) transport via ABC system
   ATP [cytosol] + H2O [cytosol] + Fe2+ [extracellular space] -> ADP [cytosol] + Fe2+ [cytosol] + H+ [cytosol] + Phosphate [cytosol]
   Genes: obgE or (bcor_RS04195 and WP_051875805.1)

19. Iron (III) transport via ABC system, EC 3.6.3.30
   ATP [cytosol] + H2O [cytosol] + Fe3+ [extracellular space] -> ADP [cytosol] + Fe3+ [cytosol] + H+ [cytosol] + Phosphate [cytosol]
   Genes: bcor_RS04195 and WP_051875805.1

20. Folate transport via proton simport
   H+ [extracellular space] + Folate [extracellular space] <-> H+ [cytosol] + Folate [cytosol]

21. D galactose transport in via proton symport
   D-Galactose [extracellular space] + H+ [extracellular space] -> D-Galactose [cytosol] + H+ [cytosol]
   Genes: bcor_RS06580

22. D-gluconate transport via proton symport, reversible
   D-Gluconate [extracellular space] + H+ [extracellular space] <-> D-Gluconate [cytosol] + H+ [cytosol]
   Genes: WP_033498735.1

23. L-glutamine transport via ABC system, EC 3.6.3.21
   ATP [cytosol] + H2O [cytosol] + L-Glutamine [extracellular space] -> ADP [cytosol] + L-Glutamine [cytosol] + H+ [cytosol] + Phosphate [cytosol]
   Genes: bcor_RS06290 and bcor_RS06305 and bcor_RS06300 and bcor_RS06295

24. L-glutamate transport via ABC system, EC 3.6.3.21
   ATP [cytosol] + H2O [cytosol] + L-Glutamate [extracellular space] -> ADP [cytosol] + L-Glutamate [cytosol] + H+ [cytosol] + Phosphate [cytosol]
   Genes: bcor_RS02715 and bcor_RS02710

25. Glucan transport via ATP transporter
   ATP [cytosol] + H2O [cytosol] + Beta-1,3/1,4-glucan (Barley, n=6, Glc beta1->3,4 Glc) [extracellular space] -> ADP [cytosol] + H+ [cytosol] + Phosphate [cytosol] + Beta-1,3/1,4-glucan (Barley, n=6, Glc beta1->3,4 Glc) [cytosol]

26. Glucan transport via ATP transporter
   ATP [cytosol] + H2O [cytosol] + Beta-1,3/1,4-glucan (Barley, n=4, Glc beta1->3,4 Glc) [extracellular space] -> ADP [cytosol] + H+ [cytosol] + Phosphate [cytosol] + Beta-1,3/1,4-glucan (Barley, n=4, Glc beta1->3,4 Glc) [cytosol]

27. Glycine betaine transport via proton symport, reversible
   Glycine betaine [extracellular space] + H+ [extracellular space] <-> Glycine betaine [cytosol] + H+ [cytosol]

28. Glycerol transport via uniport (facilitated diffusion)
   Glycerol [extracellular space] -> Glycerol [cytosol]
   Genes: bcor_RS00865

29. Hexadecanoate transport via proton symport
   H+ [periplasm] + Hexadecanoate (n-C16:0) [periplasm] -> H+ [cytosol] + Hexadecanoate (n-C16:0) [cytosol]
   Genes: bcor_RS05380

30. L histidine reversible transport via proton symport
   H+ [extracellular space] + L-Histidine [extracellular space] <-> H+ [cytosol] + L-Histidine [cytosol]
   Genes: bcor_RS06925

31. L isoleucine reversible transport via proton symport
   H+ [extracellular space] + L-Isoleucine [extracellular space] <-> H+ [cytosol] + L-Isoleucine [cytosol]
   Genes: bcor_RS02340 and bcor_RS02345

32. Inositol transport in via proton symport
   H+ [extracellular space] + Myo-Inositol [extracellular space] <-> H+ [cytosol] + Myo-Inositol [cytosol]

33. Lactose transport via ABC system (import)
   ATP [cytosol] + H2O [cytosol] + Lactose [extracellular space] -> ADP [cytosol] + H+ [cytosol] + Lactose [cytosol] + Phosphate [cytosol]
   Genes: bcor_RS06035 and bcor_RS04315 and WP_081830823.1

34. L leucine reversible transport via proton symport
   H+ [extracellular space] + L-Leucine [extracellular space] <-> H+ [cytosol] + L-Leucine [cytosol]
   Genes: bcor_RS02340 and bcor_RS02345

35. Laminoribiose transport via ABC-transporter
   ATP [cytosol] + H2O [cytosol] + Laminaribiose [extracellular space] -> ADP [cytosol] + H+ [cytosol] + Phosphate [cytosol] + Laminaribiose [cytosol]

36. Maltose transport via ABC system, EC 3.6.3.19
   ATP [cytosol] + H2O [cytosol] + Maltose [extracellular space] -> ADP [cytosol] + H+ [cytosol] + Maltose [cytosol] + Phosphate [cytosol]
   Genes: bcor_RS05435 and WP_081870370.1 and bcor_RS05440

37. MALTHPabc
   ATP [cytosol] + H2O [cytosol] + Maltoheptaose [extracellular space] -> ADP [cytosol] + H+ [cytosol] + Maltoheptaose [cytosol] + Phosphate [cytosol]

38. L-methionine transport via ABC system
   ATP [cytosol] + H2O [cytosol] + L-Methionine [extracellular space] -> ADP [cytosol] + H+ [cytosol] + L-Methionine [cytosol] + Phosphate [cytosol]
   Genes: bcor_RS04960 and bcor_RS04950 and WP_051875694.1

39. Magnesium transport via ABC system, EC 3.6.3.2
   ATP [cytosol] + H2O [cytosol] + Magnesium [extracellular space] -> ADP [cytosol] + H+ [cytosol] + Magnesium [cytosol] + Phosphate [cytosol]
   Genes: bcor_RS02905

40. Manganese transport in via proton symport
   H+ [extracellular space] + Mn2+ [extracellular space] -> H+ [cytosol] + Mn2+ [cytosol]
   Genes: bcor_RS00960

41. Methanesulfonate transport via ABC system
   ATP [cytosol] + H2O [cytosol] + Methanesulfonate [extracellular space] -> ADP [cytosol] + H+ [cytosol] + Methanesulfonate [cytosol] + Phosphate [cytosol]

42. Sodium proton antiporter (H:NA is 2)
   Sodium [cytosol] + 2 H+ [extracellular space] -> 2 H+ [cytosol] + Sodium [extracellular space]
   Genes: WP_051875557.1 or bcor_RS00895

43. O-antigen unit (O5) translocase
   H+ [periplasm] + Undecaprenyl diphosphate galactose-rhamnose-mannose-abequose-acetyl [cytosol] -> H+ [cytosol] + Undecaprenyl diphosphate galactose-rhamnose-mannose-abequose-acetyl [periplasm]

44. O-antigen unit (O5) translocase
   Undecaprenyl diphosphate galactose-rhamnose-mannose-abequose-acetyl [periplasm] -> Undecaprenyl diphosphate galactose-rhamnose-mannose-abequose-acetyl [extracellular space]

45. Octadecanoate transport via proton symport
   H+ [periplasm] + Octadecanoate (n-C18:0) [periplasm] -> H+ [cytosol] + Octadecanoate (n-C18:0) [cytosol]

46. L phenylalanine reversible transport via proton symport
   H+ [extracellular space] + L-Phenylalanine [extracellular space] <-> H+ [cytosol] + L-Phenylalanine [cytosol]
   Genes: bcor_RS06925

47. Phosphate transport via ABC system, EC 3.6.3.27
   ATP [cytosol] + H2O [cytosol] + Phosphate [extracellular space] -> ADP [cytosol] + H+ [cytosol] + 2 Phosphate [cytosol]
   Genes: pstB

48. O Phospho L serine transport in via proton symport
   H+ [extracellular space] + O-Phospho-L-serine [extracellular space] <-> H+ [cytosol] + O-Phospho-L-serine [cytosol]

49. Raffinose transport in via proton symport
   H+ [extracellular space] + Raffinose [extracellular space] -> H+ [cytosol] + Raffinose [cytosol]

50. Riboflavin transport in via proton symport
   H+ [extracellular space] + Riboflavin [extracellular space] -> H+ [cytosol] + Riboflavin [cytosol]

51. L serine reversible transport via proton symport
   H+ [extracellular space] + L-Serine [extracellular space] <-> H+ [cytosol] + L-Serine [cytosol]
   Genes: WP_033498451.1

52. Succinate efflux via proton symport
   H+ [cytosol] + Succinate [cytosol] -> H+ [extracellular space] + Succinate [extracellular space]
   Genes: WP_033490762.1

53. Sucrose transport via PEP:Pyr PTS
   Phosphoenolpyruvate [cytosol] + Sucrose [extracellular space] -> Pyruvate [cytosol] + Sucrose 6-phosphate [cytosol]

54. L tryptophan reversible transport via proton symport
   H+ [extracellular space] + L-Tryptophan [extracellular space] <-> H+ [cytosol] + L-Tryptophan [cytosol]
   Genes: bcor_RS06925

55. L tyrosine reversible transport via proton symport
   H+ [extracellular space] + L-Tyrosine [extracellular space] <-> H+ [cytosol] + L-Tyrosine [cytosol]
   Genes: bcor_RS06925

56. Uracil transport in via proton symport
   H+ [extracellular space] + Uracil [extracellular space] -> H+ [cytosol] + Uracil [cytosol]
   Genes: bcor_RS03690

57. L valine reversible transport via proton symport
   H+ [extracellular space] + L-Valine [extracellular space] <-> H+ [cytosol] + L-Valine [cytosol]
   Genes: bcor_RS02340 and bcor_RS02345

58. Xanthine transport in via proton symport
   H+ [extracellular space] + Xanthine [extracellular space] -> H+ [cytosol] + Xanthine [cytosol]
   Genes: WP_033497304.1

59. Xylotriose ABC transport
   ATP [cytosol] + H2O [cytosol] + Xylotriose [extracellular space] -> ADP [cytosol] + H+ [cytosol] + Phosphate [cytosol] + Xylotriose [cytosol]

60. D-xylose transport via ABC system
   ATP [cytosol] + H2O [cytosol] + D-Xylose [extracellular space] -> ADP [cytosol] + H+ [cytosol] + Phosphate [cytosol] + D-Xylose [cytosol]
   Genes: bcor_RS03535 and bcor_RS03530 and WP_033496992.1

61. Oligo-xylan ABC transport
   ATP [cytosol] + H2O [cytosol] + Xylan (4 backbone units, 1 glcur side chain) [extracellular space] -> ADP [cytosol] + H+ [cytosol] + Phosphate [cytosol] + Xylan (4 backbone units, 1 glcur side chain) [cytosol]

62. Xylobiose ABC transport
   ATP [cytosol] + H2O [cytosol] + Xylobiose [extracellular space] -> ADP [cytosol] + H+ [cytosol] + Phosphate [cytosol] + Xylobiose [cytosol]

63. D-xylose transport in via proton symport
   H+ [extracellular space] + D-Xylose [extracellular space] -> H+ [cytosol] + D-Xylose [cytosol]
   Genes: bcor_RS06580

64. Citrate transport in via Zn complex
   Citrate [extracellular space] + H+ [extracellular space] + Zinc [extracellular space] -> Citrate [cytosol] + H+ [cytosol] + Zinc [cytosol]

65. Zinc transport out via antiport
   Zinc [cytosol] + H+ [extracellular space] + Potassium [extracellular space] -> H+ [cytosol] + Potassium [cytosol] + Zinc [extracellular space]
   Genes: bcor_RS02140

66. Copper transport via ABC system, EC 3.6.3.4
   ATP [cytosol] + H2O [cytosol] + Cu2+ [extracellular space] -> ADP [cytosol] + Cu2+ [cytosol] + H+ [cytosol] + Phosphate [cytosol]

67. Copper export via ATPase, EC 3.6.3.4
   ATP [cytosol] + Cu2+ [cytosol] + H2O [cytosol] -> ADP [cytosol] + H+ [cytosol] + Phosphate [cytosol] + Cu2+ [extracellular space]
   Genes: bcor_RS00365

68. Formate transport in via proton symport
   Formate [extracellular space] + H+ [extracellular space] -> Formate [cytosol] + H+ [cytosol]
   Genes: WP_033498642.1

69. Formate transport out via proton antiport
   Formate [cytosol] + H+ [extracellular space] -> H+ [cytosol] + Formate [extracellular space]
   Genes: WP_033498642.1

70. Nitrite transport in via proton symport, reversible
   H+ [extracellular space] + Nitrite [extracellular space] <-> H+ [cytosol] + Nitrite [cytosol]
   Genes: WP_033498642.1

71. Nitrate transport in via nitrite antiport
   Nitrite [cytosol] + Nitrate [extracellular space] -> Nitrate [cytosol] + Nitrite [extracellular space]

Genes: bcor_RS06925, bcor_RS06580, WP_051875824.1, bcor_RS00365, WP_033498451.1, bcor_RS02460, bcor_RS02455, bcor_RS07160, WP_081870318.1, obgE, bcor_RS04195, WP_051875805.1, WP_033498642.1, WP_033498735.1, bcor_RS06290, bcor_RS06305, bcor_RS06300, bcor_RS06295, bcor_RS02715, bcor_RS02710, bcor_RS00865, bcor_RS05380, bcor_RS02340, bcor_RS02345, bcor_RS06035, bcor_RS04315, WP_081830823.1, bcor_RS05435, WP_081870370.1, bcor_RS05440, bcor_RS04960, bcor_RS04950, WP_051875694.1, bcor_RS02905, bcor_RS00960, WP_051875557.1, bcor_RS00895, pstB, WP_033490762.1, bcor_RS03690, WP_033497304.1, bcor_RS03535, bcor_RS03530, WP_033496992.1, bcor_RS02140

Subsystem: Transport